AGORA2 Acinetobacter baumannii AB 2007 09 110 01 7: ROS detoxification
Organism: Acinetobacter baumannii AB 2007 09 110 01 7
3 reactions and 7 genes.

- 2 H+ + 2 superoxide => Hydrogen peroxide + O2 in the cytosol. Superoxide Dismutase (EC 1.15.1.1), encoded by B748_RS0116930 or B748_RS0104055.
- Hydrogen peroxide + Reduced thioredoxin => 2 H2O + Oxidized thioredoxin in the cytosol. hydrogen peroxide reductase (thioredoxin) (EC 1.11.1.7), encoded by B748_RS0108215 or B748_RS0111350.
- 2 Hydrogen peroxide => 2 H2O + O2 in the cytosol. Hydrogen-Peroxide:Hydrogen-Peroxide Oxidoreductase Ec:1.11.1.6, encoded by B748_RS0101995 or B748_RS0106280 or B748_RS0110750.

Genes: B748_RS0116930, B748_RS0104055, B748_RS0108215, B748_RS0111350, B748_RS0101995, B748_RS0106280, B748_RS0110750